1,3-dimethylbenzene degradation to 3-methylbenzoate in an organism or community that the file does not name
Subsystem of BV (cumbof/muODE), a genome-scale metabolic model of an organism or community that the file does not name. It holds 9 reactions and 2 genes.

1. 4-hydroxybenzaldehyde:NAD+ oxidoreductase (rxn00957_c0), EC 1.2.1.64
   H2O + NAD + p-Hydroxybenzaldehyde <-> 2 H+ + NADH + 4-Hydroxybenzoate  (cytosol)
   Genes: CP000139_1_1821

2. Benzaldehyde:NAD+ oxidoreductase (rxn01032_c0), EC 1.2.1.29
   H2O + NAD + Benzaldehyde <-> 2 H+ + NADH + Benzoate  (cytosol)
   Genes: CP000139_1_1821

3. Phenylethylalcohol:NAD+ oxidoreductase (rxn01902_c0), EC 1.1.1.1
   NAD + 2-phenylethanol <-> H+ + NADH + alpha-Tolualdehyde  (cytosol)
   Genes: CP000139_1_1272

4. 4-Hydroxyphenylethanol:NAD+ oxidoreductase (rxn02996_c0), EC 1.1.1.1
   NAD + Tyrosol <-> H+ + NADH + 4-Hydroxyphenylacetaldehyde  (cytosol)
   Genes: CP000139_1_1272

5. p-Methylbenzaldehyde:NADP+ oxidoreductase (rxn03601_c0), EC 1.2.1.28
   H2O + NADP + p-Tolualdehyde <-> 2 H+ + NADPH + Toluate  (cytosol)

6. rxn03934 (rxn03934_c0), EC 1.2.1.28
   H2O + NADP + o-Tolualdehyde <-> 2 H+ + NADPH + o-Toluate  (cytosol)

7. rxn03935 (rxn03935_c0), EC 1.2.1.28
   H2O + NADP + m-Tolualdehyde <-> 2 H+ + NADPH + m-toluate  (cytosol)

8. Benzaldehyde dehydrogenase (rxn12781_c0), EC 1.2.1.28
   H2O + NAD + m-Tolualdehyde <-> 2 H+ + NADH + m-toluate  (cytosol)

9. 3-hydroxybenzaldehyde:NAD+ oxidoreductase (rxn07482_c0), EC 1.2.1.64
   H2O + NAD + 3-Hydroxybenzaldehyde <-> 2 H+ + NADH + 3-Hydroxybenzoate  (cytosol)
   Genes: CP000139_1_1821

Genes: CP000139_1_1821, CP000139_1_1272